One carbon pool by folate in an organism or community that the file does not name
Subsystem of Escherichia_33 (cgj-tang/MAMBO_MCMC_run), a genome-scale metabolic model of an organism or community that the file does not name. It holds 6 reactions and 4 genes.
The model file names no subsystems; reactions are grouped by the subsystem or pathway that their identifiers have in BiGG, VMH, KEGG or MetaCyc, so a group may be only a fragment of its pathway.

1. 5-methyltetrahydrofolate:NADP+ oxidoreductase (rxn00910_c0), EC 1.5.1.20
   NADP + 5-Methyltetrahydrofolate <=> NADPH + H+ + 5-10-Methylenetetrahydrofolate  (cytosol_0)
   Genes: kb|g.3206.peg.971

2. 5-methyltetrahydrofolate:NAD+ oxidoreductase (rxn04954_c0), EC 1.5.1.20
   NAD + 5-Methyltetrahydrofolate <=> NADH + H+ + 5-10-Methylenetetrahydrofolate  (cytosol_0)
   Genes: kb|g.3206.peg.971

3. 5,10-methylenetetrahydrofolate:NADP+ oxidoreductase (rxn00907_c0), EC 1.5.1.5
   NADP + 5-10-Methylenetetrahydrofolate <=> NADPH + 5-10-Methenyltetrahydrofolate  (cytosol_0)
   Genes: (kb|g.3206.peg.4001) and (kb|g.3206.peg.4001)

4. 5,10-Methenyltetrahydrofolate 5-hydrolase(decyclizing) (rxn01211_c0), EC 3.5.4.9
   H2O + 5-10-Methenyltetrahydrofolate <=> H+ + 10-Formyltetrahydrofolate  (cytosol_0)
   Genes: (kb|g.3206.peg.4001) and (kb|g.3206.peg.4001)

5. 5,6,7,8-Tetrahydrofolate:NADP+ oxidoreductase (rxn00686_c0), EC 1.5.1.3
   NADP + Tetrahydrofolate <=> NADPH + H+ + Dihydrofolate  (cytosol_0)
   Genes: (kb|g.3206.peg.4643) or (kb|g.3206.peg.3858)

6. Dihydrofolate:NADP+ oxidoreductase (rxn01602_c0), EC 1.5.1.3
   NADP + Dihydrofolate <=> NADPH + H+ + Folate  (cytosol_0)
   Genes: (kb|g.3206.peg.4643) or (kb|g.3206.peg.3858)

Genes: kb|g.3206.peg.971, kb|g.3206.peg.4001, kb|g.3206.peg.4643, kb|g.3206.peg.3858